# Mismatch repair - Enterobacter sp. HK169
KEGG pathway enhk03430
Organism: Enterobacter sp. HK169 (Prokaryotes > Bacteria > Enterobacteria > Enterobacter)
Derived from the reference map by orthology, which does not show that the pathway is active here.
Only part of this genome's gene assignments is listed here.
Class: Genetic Information Processing > Replication and repair

DNA mismatch repair (MMR) is a highly conserved biological pathway that plays a key role in maintaining genomic stability. MMR corrects DNA mismatches generated during DNA replication, thereby preventing mutations from becoming permanent in dividing cells. MMR also suppresses homologous recombination and was recently shown to play a role in DNA damage signaling. Defects in MMR are associated with genome-wide instability, predisposition to certain types of cancer including HNPCC, resistance to certain chemotherapeutic agents, and abnormalities in meiosis and sterility in mammalian systems. The Escherichia coli MMR pathway has been extensively studied and is well characterized. In E. coli, the mismatch-activated MutS-MutL-ATP complex licenses MutH to incise the nearest unmethylated GATC sequence. UvrD and an exonuclease generate a gap. This gap is filled by pol III and DNA ligase. The GATC sites are then methylated by Dam. Several human MMR proteins have been identified based on their homology to E. coli MMR proteins. These include human homologs of MutS and MutL. Although E. coli MutS and MutL proteins are homodimers, human MutS and MutL homologs are heterodimers. The role of hemimethylated dGATC sites as a signal for strand discrimination is not conserved from E. coli to human. Human MMR is presumed to be nick-directed in vivo, and is thought to discriminate daughter and template strands using a strand-specific nick.

Genes
* sbcB (EnteroDNA1_01268): exodeoxyribonuclease I [K01141; EC 3.1.11.1]
* dnaE (EnteroDNA1_03577): DNA polymerase III subunit alpha [K02337; EC 2.7.7.7]
* dnaN (EnteroDNA1_02779): DNA polymerase III subunit beta [K02338; EC 2.7.7.7]
* holB (EnteroDNA1_00135): DNA polymerase III subunit delta' [K02341; EC 2.7.7.7]
* dnaQ (EnteroDNA1_03610): DNA polymerase III subunit epsilon [K02342; EC 2.7.7.7]
* dnaX (EnteroDNA1_03782): DNA polymerase III subunit gamma/tau [K02343; EC 2.7.7.7]
* holD (EnteroDNA1_03392): DNA polymerase III subunit psi [K02344; EC 2.7.7.7]
* holE (EnteroDNA1_01085): DNA polymerase III subunit theta [K02345; EC 2.7.7.7]
* ssb (EnteroDNA1_03089): single-strand DNA-binding protein [K03111]
* mutS (EnteroDNA1_01886): DNA mismatch repair protein MutS [K03555]
* mutL (EnteroDNA1_03177): DNA mismatch repair protein MutL [K03572]
* mutH (EnteroDNA1_01962): DNA mismatch repair protein MutH [K03573]
* xseA (EnteroDNA1_01637): exodeoxyribonuclease VII large subunit [K03601; EC 3.1.11.6]
* xseB (EnteroDNA1_03723): exodeoxyribonuclease VII small subunit [K03602; EC 3.1.11.6]
* dam (EnteroDNA1_02435): DNA adenine methylase [K06223; EC 2.1.1.72]
* recJ (EnteroDNA1_01997): single-stranded-DNA-specific exonuclease [K07462; EC 3.1.-.-]
* exoX (EnteroDNA1_01087): exodeoxyribonuclease X [K10857; EC 3.1.11.-]
